Organism: Saccharomyces cerevisiae S288C
Source: YMDB

Proteins
Probable 1-acyl-sn-glycerol-3-phosphate acyltransferase (SLC1, YDL052C, P33333); Glycerol-3-phosphate O-acyltransferase 1 (GPT1, YBL011W, P32784); Glycerol-3-phosphate O-acyltransferase 2 (GPT2, YKR067W, P36148); Lysophospholipid acyltransferase (ALE1, YOR175C, Q08548); CDP-diacylglycerol--glycerol-3-phosphate 3-phosphatidyltransferase (PGS1, YCL004W, P25578); Phosphatidate cytidylyltransferase (CDS1, YBR029C, P38221); Cardiolipin synthase (CRD1, YDL142C, Q07560); Lipase 5 (TGL5, YOR081C, Q12043); Lipase 4 (TGL4, YKR089C, P36165); Phosphatidylglycerophosphatase GEP4, mitochondrial (GEP4, YHR100C, P38812); Taz1p (N1NWI7); Cld1p (N1P9W4); Mitochondrial distribution and morphology protein 35 (MDM35, YKL053C-A, O60200); Mitochondrial distribution and morphology protein 10 (MDM10, YAL010C, P18409); Maintenance of mitochondrial morphology protein 1 (MMM1, YLL006W, P41800); Mitochondrial distribution and morphology protein 34 (MDM34, YGL219C, P53083); Phosphatidate cytidylyltransferase, mitochondrial (TAM41, YGR046W, P53230); Protein UPS1, mitochondrial (UPS1, YLR193C, Q05776); Lysophosphatidic acid:oleoyl-CoA acyltransferase 1 (LOA1, YPR139C, Q06508); Mitochondrial distribution and morphology protein 12 (MDM12, YOL009C, Q92328)

Metabolites
Coenzyme A; Glycerol 3-phosphate; Pyrophosphate; LPA(16:0/0:0); Cytidine triphosphate; Palmityl-CoA; Dihydroxyacetone phosphate; Cytidine monophosphate; NADPH; NADP; hexadec-2-enoyl-CoA; palmitoyl-CoA; hydron; water; phosphate; PA(16:0/16:1(9Z)); CL(14:1(9Z)/14:1(9Z)/20:1(13Z)/24:1(11Z)); 1-MLCL(0:0/16:0/16:0/16:0); 2-MLCL(16:0/16:0/16:0/0:0); CDP-DG(14:1(9Z)/14:1(9Z)); CDP-DG(20:1(13Z)/24:1(11Z)); PA(14:1(9Z)/14:1(9Z)); PGP(16:0/16:0); PG(16:0/16:0); Glycerone phosphate

Reactions of these enzymes among the pathway's metabolites
1. PA(14:1(9Z)/14:1(9Z)) + Hydrogen Ion + Cytidine triphosphate => Pyrophosphate + CDP-DG(14:1(9Z)/14:1(9Z)); enzyme: Phosphatidate cytidylyltransferase (CDS1), Phosphatidate cytidylyltransferase, mitochondrial (TAM41)
2. CDP-DG(14:1(9Z)/14:1(9Z)) + Glycerol 3-phosphate => PGP(16:0/16:0) + Hydrogen Ion + Cytidine monophosphate; enzyme: CDP-diacylglycerol--glycerol-3-phosphate 3-phosphatidyltransferase (PGS1)
3. PGP(16:0/16:0) + water => phosphate + PG(16:0/16:0); enzyme: Phosphatidylglycerophosphatase GEP4, mitochondrial (GEP4)
4. PG(16:0/16:0) + CDP-DG(20:1(13Z)/24:1(11Z)) => Cytidine monophosphate + Hydrogen Ion + CL(14:1(9Z)/14:1(9Z)/20:1(13Z)/24:1(11Z)); enzyme: Cardiolipin synthase (CRD1)
5. CL(14:1(9Z)/14:1(9Z)/20:1(13Z)/24:1(11Z)) => 1-MLCL(0:0/16:0/16:0/16:0); enzyme: Cld1p (N1P9W4)
6. 2-MLCL(16:0/16:0/16:0/0:0) => CL(14:1(9Z)/14:1(9Z)/20:1(13Z)/24:1(11Z)); enzyme: Taz1p (N1NWI7)

Pathway: Cardiolipin Biosynthesis CL(14:1(9Z)/14:1(9Z)/20:1(13Z)/24:1(11Z)) (PW010701)